Amino acids and related molecules in an organism or community that the file does not name
Subsystem of GCF_001718795.1 (allons42/eBiota), a genome-scale metabolic model of an organism or community that the file does not name. It holds 9 reactions and 3 genes.
The model file names no subsystems; reactions are grouped by the subsystem or pathway that their identifiers have in BiGG, VMH, KEGG or MetaCyc, so a group may be only a fragment of its pathway.

1. D alanyl aminopeptidase (DAAOP), EC 3.4.13.22
   D-Alanyl-D-alanine + H2O -> 2 D-Alanine  (extracellular space)
   Genes: WP_040139640.1

2. Dihydroxy acid dehydratase  2 3 dihydroxy 3 methylpentanoate (DHAD3)
   (R)-2,3-Dihydroxy-3-methylpentanoate -> H2O + R 2 Oxo 3 methylpentanoate  (cytosol)
   Genes: WP_038570759.1

3. Isoleucine dehydrogenase (ILEDHr), EC 1.4.1.20, 1.4.1.9
   H2O + L-Isoleucine + NAD+ <-> H+ + NADH + Ammonium + R 2 Oxo 3 methylpentanoate  (cytosol)

4. L methionine S oxide reductase  trdrd (METSR_S1), EC 1.8.4.13, 1.8.4.14
   Reduced thioredoxin + L Methionine S oxide -> H2O + L-Methionine + Oxidized thioredoxin  (cytosol)

5. L methionine R oxide  H2O2 (METSR_R2)
   Hydrogen peroxide + L-Methionine -> H2O + L methionine R oxide  (cytosol)
   Genes: WP_038571037.1

6. L methionine R oxide reductase  trdrd (METSR_R1)
   Reduced thioredoxin + L methionine R oxide -> H2O + L-Methionine + Oxidized thioredoxin  (cytosol)
   Genes: WP_038571037.1

7. Methylmalonate semialdehyde dehydrogenase  acylating (MMSDHir)
   CoA + NAD+ + S Methylmalonate semialdehyde -> CO2 + NADH + Propanoyl-CoA  (cytosol)

8. 5 deoxyribos 5 ylhomocysteinase (RHCYS), EC 4.4.1.21
   H2O + S-Ribosyl-L-homocysteine -> L-Homocysteine + D-Ribose  (cytosol)

9. Sulfinoalanine decarboxylase (SALADC2), EC 4.1.1.15, 4.1.1.29
   L-Cysteate -> CO2 + Taurine  (cytosol)

Genes: WP_040139640.1, WP_038570759.1, WP_038571037.1